Methanobrevibacter_SEED_model (itsamit/Type-2-diabetes): Benzoate degradation
Organism: an organism or community that the file does not name
3 reactions and 2 genes.
The model file names no subsystems; reactions are grouped by the subsystem or pathway that their identifiers have in BiGG, VMH, KEGG or MetaCyc, so a group may be only a fragment of its pathway.

1. (S)-3-Hydroxybutanoyl-CoA:NADP+ oxidoreductase (rxn01452_c0), EC 1.1.1.157
   NADP + (S)-3-Hydroxybutyryl-CoA ⇌ NADPH + H+ + Acetoacetyl-CoA  (cytosol_0)
   Genes: fig|6666666.858544.peg.967 or fig|6666666.858544.peg.967

2. rxn11610 (rxn11610_c0), EC 3.7.1.-
   H2O + 4-Carboxy-2-hydroxymuconate semialdehyde ⇌ Formate + H+ + 4-Methylene-2-oxoglutarate  (cytosol_0)
   Genes: fig|6666666.858544.peg.1269

3. rxn03873 (rxn03873_c0), EC 3.7.1.-, 3.7.1.21
   2 H2O + 6-Ketoxycyclohex-1-ene-1-carboxyl-CoA ⇌ H+ + 3-Hydroxypimelyl-CoA  (cytosol_0)
   Genes: fig|6666666.858544.peg.1269

Genes: fig|6666666.858544.peg.967, fig|6666666.858544.peg.1269